One subsystem of iJL208 with inactive CHTNDAe (jclachance/iJL208), a genome-scale metabolic model of an organism or community that the file does not name: 11 reactions and 13 genes.

1. Beta-fructofuranosidase, EC 3.2.1.26
   H2O + Sucrose 6-phosphate → D-Fructose + D-Glucose 6-phosphate  (cytosol)
   Genes: Mfl515 or Mfl526

2. hexokinase (D-fructose:ATP), EC 2.7.1.1, 2.7.1.4
   ATP + D-Fructose → ADP + D-Fructose 6-phosphate + H+  (cytosol)
   Genes: Mfl514

3. CHTDNAe
   Chitin monomer C8H13NO5 + 3 H2O → 3 Acetate + Chitosan C6H11NO4 + 3 H+  (extracellular space)
   Genes: Mfl558 Closed in the default model.

4. CHTONASEe
   Chitosan C6H11NO4 + 2 H2O ⇌ 3 D-Glucosamine  (extracellular space)
   Genes: Mfl347 or Mfl446

5. Putative dihydropteridine reductase, bounds at 0, EC 1.5.1.34
   6,7-Dihydropteridine + 3 H+ + Nicotinamide adenine dinucleotide phosphate - reduced → Nicotinamide adenine dinucleotide phosphate + 5,6,7,8-tetrahydropteridine  (cytosol)
   Genes: Mfl289 Closed in the default model.

6. Glucosamine-6-phosphate deaminase, EC 3.5.99.6
   D-Glucosamine 6-phosphate + H2O → D-Fructose 6-phosphate + Ammonium  (cytosol)
   Genes: Mfl031

7. Phosphopentomutase 2 (deoxyribose), EC 5.4.2.7
   2-Deoxy-D-ribose 1-phosphate ⇌ 2-Deoxy-D-ribose 5-phosphate  (cytosol)
   Genes: Mfl120

8. deoxyribose-phosphate aldolase, EC 4.1.2.4
   2-Deoxy-D-ribose 5-phosphate → Acetaldehyde + Glyceraldehyde 3-phosphate  (cytosol)
   Genes: Mfl121 or Mfl639

9. ribokinase, EC 2.7.1.15
   ATP + D-Ribose → ADP + H+ + alpha-D-Ribose 5-phosphate  (cytosol)
   Genes: rbsK

10. Phosphopentomutase, EC 5.4.2, 5.4.2.2, 5.4.2.7
   alpha-D-Ribose 5-phosphate ⇌ alpha-D-Ribose 1-phosphate  (cytosol)
   Genes: Mfl120

11. trehalose-6-phosphate hydrolase, EC 3.2.1.122, 3.2.1.93
   H2O + alpha,alpha'-Trehalose 6-phosphate → D-Glucose 6-phosphate + D-Glucose  (cytosol)
   Genes: Mfl499

Genes: Mfl515, Mfl526, Mfl558, Mfl347, Mfl446, Mfl289, Mfl121, Mfl639, Mfl031, Mfl514, Mfl120, rbsK, Mfl499

Subsystem: Alternate Carbon Metabolism